# Folate biosynthesis - Aeromonas hydrophila AL06-06
KEGG pathway ahh00790
Organism: Aeromonas hydrophila AL06-06 (Prokaryotes > Bacteria > other Gammaproteobacteria > Aeromonas)
Derived from the reference map by orthology, which does not show that the pathway is active here.
Class: Metabolism > Metabolism of cofactors and vitamins

[Tetrahydrofolate biosynthesis, GTP => THF (module M00126, complete in this genome)]
1. GTP => Formamidopyrimidine nucleoside triphosphate. GTP + H2O <=> Formamidopyrimidine nucleoside triphosphate (R00428, EC 3.5.4.16). Catalysed by GTP cyclohydrolase IA: folE (RY45_08795).
2. Formamidopyrimidine nucleoside triphosphate => 2,5-Diaminopyrimidine nucleoside triphosphate. Formamidopyrimidine nucleoside triphosphate + H2O <=> 2,5-Diaminopyrimidine nucleoside triphosphate + Formate (R05046, EC 3.5.4.16). Catalysed by GTP cyclohydrolase IA: folE.
3. 2,5-Diaminopyrimidine nucleoside triphosphate <=> 2,5-Diamino-6-(5'-triphosphoryl-3',4'-trihydroxy-2'-oxopentyl)-amino-4-oxopyrimidine (R05048, EC 3.5.4.16). Catalysed by GTP cyclohydrolase IA: folE.
4. 2,5-Diamino-6-(5'-triphosphoryl-3',4'-trihydroxy-2'-oxopentyl)-amino-4-oxopyrimidine => 7,8-Dihydroneopterin 3'-triphosphate. 7,8-Dihydroneopterin 3'-triphosphate + H2O <=> 2,5-Diamino-6-(5'-triphosphoryl-3',4'-trihydroxy-2'-oxopentyl)-amino-4-oxopyrimidine (R04639, EC 3.5.4.16). Catalysed by GTP cyclohydrolase IA: folE.
5. 7,8-Dihydroneopterin 3'-triphosphate => Dihydroneopterin phosphate. 7,8-Dihydroneopterin 3'-triphosphate + H2O <=> Dihydroneopterin phosphate + Diphosphate (R04638, EC 3.6.1.67). Catalysed by dihydroneopterin triphosphate diphosphatase: RY45_10525.
6. Dihydroneopterin phosphate => 7,8-Dihydroneopterin. Reaction R04621. No gene is listed for this step.
Alternative to steps 5-6: 7,8-Dihydroneopterin 3'-triphosphate => 7,8-Dihydroneopterin. 7,8-Dihydroneopterin 3'-triphosphate + 3 H2O <=> 7,8-Dihydroneopterin + 3 Orthophosphate (R04620, EC 3.1.3.1). Catalysed by alkaline phosphatase: RY45_08735, RY45_08740.
7. 7,8-Dihydroneopterin => 6-(Hydroxymethyl)-7,8-dihydropterin. 7,8-Dihydroneopterin <=> Glycolaldehyde + 6-(Hydroxymethyl)-7,8-dihydropterin (R03504, EC 4.1.2.25). Catalysed by 7,8-dihydroneopterin aldolase/epimerase/oxygenase: RY45_19925.
8. 6-(Hydroxymethyl)-7,8-dihydropterin => 6-Hydroxymethyl-7,8-dihydropterin diphosphate. ATP + 6-(Hydroxymethyl)-7,8-dihydropterin <=> AMP + 6-Hydroxymethyl-7,8-dihydropterin diphosphate (R03503, EC 2.7.6.3). Catalysed by 2-amino-4-hydroxy-6-hydroxymethyldihydropteridine diphosphokinase: RY45_19930, RY45_18175, RY45_21195.
9. From the product of step 7: 6-(Hydroxymethyl)-7,8-dihydropterin => Dihydropteroate. 6-(Hydroxymethyl)-7,8-dihydropterin + 4-Aminobenzoate <=> Dihydropteroate + H2O (R03066, EC 2.5.1.15). Catalysed by dihydropteroate synthase: folP (RY45_17075); dihydropteroate synthase type 1: RY45_02915.
10. From the product of step 8: 6-Hydroxymethyl-7,8-dihydropterin diphosphate => Dihydropteroate. 6-Hydroxymethyl-7,8-dihydropterin diphosphate + 4-Aminobenzoate <=> Diphosphate + Dihydropteroate (R03067, EC 2.5.1.15). Catalysed by dihydropteroate synthase: folP; dihydropteroate synthase type 1: RY45_02915.
11. Dihydropteroate => Dihydrofolate. ATP + Dihydropteroate + L-Glutamate <=> ADP + Orthophosphate + Dihydrofolate (R02237, EC 6.3.2.12, 6.3.2.17). Catalysed by dihydrofolate synthase / folylpolyglutamate synthase: RY45_14065.
12. Dihydrofolate <=> Tetrahydrofolate. Tetrahydrofolate + NAD+ <=> Dihydrofolate + NADH + H+ (R00936, EC 1.5.1.3). Catalysed by dihydrofolate reductase: RY45_17400; dihydromonapterin reductase / dihydrofolate reductase: RY45_21200. Alternatively: Tetrahydrofolate + NADP+ <=> Dihydrofolate + NADPH + H+ (R00939, EC 1.5.1.3). Catalysed by dihydrofolate reductase: RY45_17400; dihydromonapterin reductase / dihydrofolate reductase: RY45_21200.

[Molybdenum cofactor biosynthesis, GTP => molybdenum cofactor (module M00880, complete in this genome)]
1. GTP => (8S)-3',8-Cyclo-7,8-dihydroguanosine 5'-triphosphate. GTP + S-Adenosyl-L-methionine + Reduced acceptor <=> (8S)-3',8-Cyclo-7,8-dihydroguanosine 5'-triphosphate + 5'-Deoxyadenosine + L-Methionine + Acceptor (R09394, EC 4.1.99.22). Catalysed by GTP 3',8-cyclase: moaA (RY45_14710).
2. (8S)-3',8-Cyclo-7,8-dihydroguanosine 5'-triphosphate => Precursor Z. (8S)-3',8-Cyclo-7,8-dihydroguanosine 5'-triphosphate + H2O <=> Precursor Z + Diphosphate (R11372, EC 4.6.1.17). Catalysed by cyclic pyranopterin monophosphate synthase: moaC (RY45_14665).
3. Precursor Z => Molybdopterin. Precursor Z + 2 Thiocarboxy-[sulfur-carrier protein] <=> Molybdopterin + 2 Sulfur-carrier protein (R09395, EC 2.8.1.12). Catalysed by molybdopterin synthase catalytic subunit: RY45_14655.
4. Molybdopterin => Adenylated molybdopterin. ATP + Molybdopterin <=> Diphosphate + Adenylated molybdopterin (R09726, EC 2.7.7.75). Catalysed by molybdopterin adenylyltransferase: RY45_14670; molybdopterin adenylyltransferase: RY45_17420.
5. Adenylated molybdopterin => Molybdoenzyme molybdenum cofactor. Adenylated molybdopterin + Molybdate <=> Molybdoenzyme molybdenum cofactor + AMP + H2O (R09735, EC 2.10.1.1). Catalysed by molybdopterin molybdotransferase: RY45_15885, RY45_08790.

[PreQ1 biosynthesis, GTP => 7-Aminomethyl-7-deazaguanine (module M00988, partly present)]
1. GTP => Formamidopyrimidine nucleoside triphosphate. Reaction R00428 (folE), as in step 1 of module M00126.
2. Formamidopyrimidine nucleoside triphosphate => 2,5-Diaminopyrimidine nucleoside triphosphate. Reaction R05046 (folE), as in step 2 of module M00126.
3. 2,5-Diaminopyrimidine nucleoside triphosphate => 2,5-Diamino-6-(5'-triphosphoryl-3',4'-trihydroxy-2'-oxopentyl)-amino-4-oxopyrimidine. Reaction R05048 (folE), as in step 3 of module M00126.
4. 2,5-Diamino-6-(5'-triphosphoryl-3',4'-trihydroxy-2'-oxopentyl)-amino-4-oxopyrimidine => 7,8-Dihydroneopterin 3'-triphosphate. Reaction R04639 (folE), as in step 4 of module M00126.
5. 7,8-Dihydroneopterin 3'-triphosphate => 6-Carboxy-5,6,7,8-tetrahydropterin. Reaction R09959. No gene is listed for this step.
6. 6-Carboxy-5,6,7,8-tetrahydropterin => 7-Carboxy-7-carbaguanine. 6-Carboxy-5,6,7,8-tetrahydropterin <=> 7-Carboxy-7-carbaguanine + Ammonia (R10002, EC 4.3.99.3). Catalysed by 7-carboxy-7-deazaguanine synthase: RY45_09880.
7. 7-Carboxy-7-carbaguanine => 7-Cyano-7-carbaguanine. 2 ATP + Ammonia + 7-Carboxy-7-carbaguanine <=> 2 AMP + 2 Diphosphate + 7-Cyano-7-carbaguanine (R09978, EC 6.3.4.20). Catalysed by 7-cyano-7-deazaguanine synthase: RY45_09875.
8. 7-Cyano-7-carbaguanine => 7-Aminomethyl-7-carbaguanine. 7-Aminomethyl-7-carbaguanine + 2 NADP+ <=> 7-Cyano-7-carbaguanine + 2 NADPH + 2 H+ (R07605, EC 1.7.1.13). Catalysed by 7-cyano-7-deazaguanine reductase: queF (RY45_06210).

[Further reactions]
GTP => 2,5-Diamino-6-(5-phospho-D-ribosylamino)pyrimidin-4(3H)-one. GTP + 4 H2O <=> Formate + 2,5-Diamino-6-(5-phospho-D-ribosylamino)pyrimidin-4(3H)-one + 2 Orthophosphate (R00425, EC 3.5.4.25). Catalysed by GTP cyclohydrolase II: RY45_09830; 3,4-dihydroxy 2-butanone 4-phosphate synthase / GTP cyclohydrolase II: RY45_17175.
7,8-Dihydroneopterin => 7,8-Dihydroxanthopterin. 7,8-Dihydroneopterin + Oxygen <=> 7,8-Dihydroxanthopterin + Formate + Glycolaldehyde (R11037, EC 1.13.11.81). Catalysed by 7,8-dihydroneopterin aldolase/epimerase/oxygenase: RY45_19925.
7,8-Dihydroneopterin <=> 7,8-Dihydromonapterin (R11073, EC 5.1.99.8). Catalysed by 7,8-dihydroneopterin aldolase/epimerase/oxygenase: RY45_19925.
7,8-Dihydromonapterin => 5,6,7,8-Tetrahydromonapterin. 5,6,7,8-Tetrahydromonapterin + NADP+ <=> 7,8-Dihydromonapterin + NADPH + H+ (R11019, EC 1.5.1.50). Catalysed by dihydromonapterin reductase / dihydrofolate reductase: RY45_21200.
4-(beta-D-Ribofuranosyl)aniline 5'-phosphate + 6-Hydroxymethyl-7,8-dihydropterin diphosphate => N-[(7,8-Dihydropterin-6-yl)methyl]-4-(beta-D-ribofuranosyl)aniline 5'-phosphate. 6-Hydroxymethyl-7,8-dihydropterin diphosphate + 4-(beta-D-Ribofuranosyl)aniline 5'-phosphate <=> N-[(7,8-Dihydropterin-6-yl)methyl]-4-(beta-D-ribofuranosyl)aniline 5'-phosphate + Diphosphate (R10339, EC 2.5.1.105). Catalysed by 7,8-dihydropterin-6-yl-methyl-4-(beta-D-ribofuranosyl)aminobenzene 5'-phosphate synthase: RY45_21230.
Dihydrofolate <=> Folate. Dihydrofolate + NAD+ <=> Folate + NADH + H+ (R02235, EC 1.5.1.3). Catalysed by dihydrofolate reductase: RY45_17400.
Folate => Tetrahydrofolate. Tetrahydrofolate + 2 NAD+ <=> Folate + 2 NADH + 2 H+ (R00937, EC 1.5.1.3). Catalysed by dihydrofolate reductase: RY45_17400.
Tetrahydrofolate <=> THF-L-glutamate. ATP + Tetrahydrofolate + L-Glutamate <=> ADP + Orthophosphate + THF-L-glutamate (R00942, EC 6.3.2.17). Catalysed by dihydrofolate synthase / folylpolyglutamate synthase: RY45_14065.
Folate => Tetrahydrofolate. Tetrahydrofolate + 2 NADP+ <=> Folate + 2 NADPH + 2 H+ (R00940, EC 1.5.1.3). Catalysed by dihydrofolate reductase: RY45_17400.
Dihydrofolate <=> Folate. Dihydrofolate + NADP+ <=> Folate + NADPH + H+ (R02236, EC 1.5.1.3). Catalysed by dihydrofolate reductase: RY45_17400.
Tetrahydrobiopterin => 4a-Hydroxytetrahydrobiopterin. L-Phenylalanine + Tetrahydrobiopterin + Oxygen <=> L-Tyrosine + 4a-Hydroxytetrahydrobiopterin (R07211, EC 1.14.16.1). Catalysed by phenylalanine-4-hydroxylase: phhA (RY45_10120).
4a-Hydroxytetrahydrobiopterin => Dihydrobiopterin. 4a-Hydroxytetrahydrobiopterin <=> Dihydrobiopterin + H2O (R04734, EC 4.2.1.96). Catalysed by 4a-hydroxytetrahydrobiopterin dehydratase: RY45_10125.
7,8-Dihydrobiopterin => Tetrahydrobiopterin. Tetrahydrobiopterin + NADP+ <=> 7,8-Dihydrobiopterin + NADPH + H+ (R11765, EC 1.5.1.3). Catalysed by dihydrofolate reductase: RY45_17400.
Molybdoenzyme molybdenum cofactor => Guanylyl molybdenum cofactor. Molybdoenzyme molybdenum cofactor + GTP <=> Guanylyl molybdenum cofactor + Diphosphate (R11581, EC 2.7.7.77). Catalysed by molybdenum cofactor guanylyltransferase: RY45_15880.
Molybdoenzyme molybdenum cofactor => Cytidylyl molybdenum cofactor. Molybdoenzyme molybdenum cofactor + CTP <=> Cytidylyl molybdenum cofactor + Diphosphate (R11582, EC 2.7.7.76). Catalysed by molybdenum cofactor cytidylyltransferase: RY45_11995.
Chorismate => 4-Amino-4-deoxychorismate. Chorismate + L-Glutamine <=> 4-Amino-4-deoxychorismate + L-Glutamate (R01716, EC 2.6.1.85). Catalysed by para-aminobenzoate synthetase component II: RY45_16410; para-aminobenzoate synthetase component I: pabB (RY45_10705).
4-Amino-4-deoxychorismate => 4-Aminobenzoate. 4-Amino-4-deoxychorismate <=> 4-Aminobenzoate + Pyruvate (R05553, EC 4.1.3.38). Catalysed by 4-amino-4-deoxychorismate lyase: RY45_11590.
THF-polyglutamate <=> THF-polyglutamate. ATP + THF-polyglutamate(n) + L-Glutamate <=> ADP + Orthophosphate + THF-polyglutamate(n+1) (R04241, EC 6.3.2.17). Catalysed by dihydrofolate synthase / folylpolyglutamate synthase: RY45_14065.

[Compounds on the reference map, across all species]
GTP; Tetrahydrofolate; 5-Phospho-alpha-D-ribose 1-diphosphate; 4-Hydroxybenzoate; Chorismate; Glycolaldehyde; Dihydrobiopterin; Tetrahydrobiopterin; Dihydrofolate; Folate; 4-Aminobenzoate; Sepiapterin; Dihydropteroate; 5,6,7,8-Tetrahydromethanopterin; 6-(Hydroxymethyl)-7,8-dihydropterin; 2,5-Diamino-6-(5-phospho-D-ribosylamino)pyrimidin-4(3H)-one; Pyrimidodiazepine; 7,8-Dihydrobiopterin; THF-polyglutamate; 6-Pyruvoyltetrahydropterin; 6-Lactoyl-5,6,7,8-tetrahydropterin; 6-Hydroxymethyl-7,8-dihydropterin diphosphate; 7,8-Dihydroneopterin; 7,8-Dihydroneopterin 3'-triphosphate; Formamidopyrimidine nucleoside triphosphate; 2,5-Diaminopyrimidine nucleoside triphosphate; Molybdopterin; Dihydroneopterin phosphate; Neopterin; 7,8-Dihydromethanopterin; 2,5-Diamino-6-(5'-triphosphoryl-3',4'-trihydroxy-2'-oxopentyl)-amino-4-oxopyrimidine; Biopterin; THF-L-glutamate; 4-Amino-4-deoxychorismate; 4a-Hydroxytetrahydrobiopterin; 7-Cyano-7-carbaguanine; 7-Aminomethyl-7-carbaguanine; Molybdoenzyme molybdenum cofactor; Precursor Z; Tetrahydrosarcinapterin; Adenylated molybdopterin; Guanylyl molybdenum cofactor; 6-Carboxy-5,6,7,8-tetrahydropterin; 7-Carboxy-7-carbaguanine; L-threo-Tetrahydrobiopterin; 4-(beta-D-Ribofuranosyl)aniline 5'-phosphate; N-[(7,8-Dihydropterin-6-yl)methyl]-4-(beta-D-ribofuranosyl)aniline 5'-phosphate; 7,8-Dihydroneopterin 2'-phosphate; 7,8-Dihydroneopterin 2',3'-cyclic phosphate; 5,6,7,8-Tetrahydromonapterin; 7,8-Dihydromonapterin; 7,8-Dihydroxanthopterin; 7,8-Dihydromonapterin 3'-triphosphate; 4-(beta-D-Ribofuranosyl)phenol 5'-phosphate; (8S)-3',8-Cyclo-7,8-dihydroguanosine 5'-triphosphate; Cytidylyl molybdenum cofactor; Thio-molybdenum cofactor; 6-(1'-Hydroxy-2'-oxopropyl)-tetrahydropterin

[Modules complete in this genome]
Tetrahydrofolate biosynthesis, GTP => THF (M00126)
Molybdenum cofactor biosynthesis, GTP => molybdenum cofactor (M00880)

[Related pathways]
Purine metabolism; Benzoate degradation; Phenylalanine, tyrosine and tryptophan biosynthesis; One carbon pool by folate; Methane metabolism
